Glycine, serine and threonine metabolism in an organism or community that the file does not name
Subsystem of Strepto (27410/group-assignment-2021-Group-69420-lycopene-production-in-S.cerevisiae), a genome-scale metabolic model of an organism or community that the file does not name. It holds 4 reactions and 7 genes.
The model file names no subsystems; reactions are grouped by the subsystem or pathway that their identifiers have in BiGG, VMH, KEGG or MetaCyc, so a group may be only a fragment of its pathway.

1. Betaine-aldehyde dehydrogenase, EC 1.2.1.8
   Betaine aldehyde + H2O + NAD+ → Glycine betaine + 2 H+ + NADH  (cytosol)
   Genes: WP_011028022.1 or WP_011029892.1

2. Glycine-cleavage complex, EC 1.4.4.2
   Glycine + H+ + Lipoylprotein → CO2 + S Aminomethyldihydrolipoylprotein  (cytosol)
   Genes: WP_011027754.1 or WP_030873385.1

3. Dihydrolipoamide dehydrogenase
   NAD+ + Dihydrolipoyl carrier protein LarG → H+ + NADH + Lipoyl carrier protein LarG  (cytosol)
   Genes: WP_161270093.1

4. 2-Oxobutanoate dehydrogenase, cytosolic
   2-Oxobutanoate + CoA + NAD+ → CO2 + NADH + Propanoyl-CoA  (cytosol)
   Genes: (WP_003975118.1 and WP_011029255.1) or (WP_003975118.1 and WP_011029255.1 and WP_161270093.1)

Genes: WP_011028022.1, WP_011029892.1, WP_011027754.1, WP_030873385.1, WP_161270093.1, WP_003975118.1, WP_011029255.1